Purine metabolism in an organism or community that the file does not name
Subsystem of cleanWorkspace (franciscozorrilla/Chalmers-iGEM2018), a genome-scale metabolic model of an organism or community that the file does not name. It holds 11 reactions.

- GTP + Pyruvate ⇌ GDP + Phosphoenolpyruvate in the system. GTP:pyruvate 2-O-phosphotransferase (EC 2.7.1.40), no gene assigned.
- ADPribose + H2O → AMP + alpha-D-Ribose 5-phosphate in the system. ADPribose diphosphatase (EC 3.6.1.13, 3.6.1.21), no gene assigned.
- ADP + dGDP ⇌ ATP + dGMP in the system. deoxyguanylate kinase (dGMP:ATP) (EC 2.7.4.8), no gene assigned.
- 2-Deoxy-D-ribose 1-phosphate ⇌ 2-Deoxy-D-ribose 5-phosphate in the system. phosphopentomutase 2 (deoxyribose) (EC 5.4.2.7), no gene assigned.
- ATP + N2-Formyl-N1-(5-phospho-D-ribosyl)glycinamide + L-Glutamine + H2O → ADP + 2-(Formamido)-N1-(5-phospho-D-ribosyl)acetamidine + L-Glutamate + Phosphate in the system. phosphoribosylformylglycinamidine synthase (EC 6.3.5.3), no gene assigned.
- ATP + 2-(Formamido)-N1-(5-phospho-D-ribosyl)acetamidine → ADP + 5-amino-1-(5-phospho-D-ribosyl)imidazole + Phosphate in the system. phosphoribosylaminoimidazole synthase (EC 6.3.3.1), no gene assigned.
- 5-amino-1-(5-phospho-D-ribosyl)imidazole + ATP + CO2 + H2O → 5-phosphoribosyl-5-carboxyaminoimidazole + ADP + Phosphate in the system. 5-amino-1-(5-phospho-D-ribosyl)imidazole:carbon-dioxide ligase (ADP-forming) (EC 6.3.4.18), no gene assigned.
- 5-Amino-1-(5-Phospho-D-ribosyl)imidazole-4-carboxamide ⇌ H2O + IMP in the system. IMP 1,2-hydrolase (decyclizing) (EC 3.5.4.10), no gene assigned.
- Phosphate + N-D-Ribosylpurine ⇌ alpha-D-Ribose 1-phosphate + Purine in the system. purine-nucleoside:phosphate ribosyltransferase (EC 2.4.2.1), no gene assigned.
- 10-Formyltetrahydrofolate + 5-Amino-1-(5-Phospho-D-ribosyl)imidazole-4-carboxamide → 5-Formamido-1-(5-phospho-D-ribosyl)imidazole-4-carboxamide + 5,6,7,8-Tetrahydrofolate in the system. phosphoribosylaminoimidazolecarboxamide formyltransferase (EC 2.1.2.2), no gene assigned.
- N2-Formyl-N1-(5-phospho-D-ribosyl)glycinamide + 5,6,7,8-Tetrahydrofolate ⇌ 10-Formyltetrahydrofolate + N1-(5-Phospho-D-ribosyl)glycinamide in the system. phosphoribosylglycinamide formyltransferase (EC 2.1.2.2), no gene assigned.